One subsystem of Path2Models BMID000000141001, a genome-scale metabolic model of Maribacter sp. (strain HTCC2170 / KCCM 42371): 1 reaction and 1 gene.
The model assigns no subsystems; reactions are grouped by the KEGG pathway of their KEGG reaction, so a group may be only a fragment of its pathway. Arrows are two-way because the pipeline did not curate directions.

1. 3-beta-hydroxysteroid dehydrogenase, EC 1.1.1.-, 1.1.1.145
   H(+) + NADH(2-) + campest-4-en-3-one ⇌ campest-4-en-3beta-ol + NAD(+)  (intracellular)
   Genes: MetaCyc_GH3X_1813_MONOMER

Subsystem: Brassinosteroid biosynthesis